Transport, periplasmatic in Escherichia coli O104 H4 str GOS2 (part 5 of 6)
Subsystem of AGORA2 Escherichia coli O104 H4 str GOS2, a genome-scale metabolic model of Escherichia coli O104 H4 str GOS2, version 2.01. It holds 1155 reactions.

772. D-Mannitol diffusion extracellular to periplasm (MNLtex)
   D-Mannitol [extracellular space] <=> D-Mannitol [periplasm]

773. mannitol transport via PEP:Pyr PTS, periplasmatic (MNLptspp)
   D-Mannitol [periplasm] + Phosphoenolpyruvate [cytosol] => D-Mannitol 1-phosphate [cytosol] + Pyruvate [cytosol]

774. 3-(n-Morpholino)Propanesulfonic Acid diffusion extracellular to periplasm (MOPStex)
   3-(n-Morpholino)Propanesulfonic Acid [extracellular space] <=> 3-(n-Morpholino)Propanesulfonic Acid [periplasm]

775. MOPS transport via ABC system, periplasmatic (MOPSabcpp)
   ATP [cytosol] + H2O [cytosol] + 3-(n-Morpholino)Propanesulfonic Acid [periplasm] => ADP [cytosol] + H+ [cytosol] + 3-(n-Morpholino)Propanesulfonic Acid [cytosol] + phosphate [cytosol]

776. Menaquinone 7 secretion, periplasmatic (MQN7tepp)
   Menaquinone 7 [cytosol] => Menaquinone 7 [periplasm]

777. Menaquinone 7 diffusion extracellular to periplasm (MQN7tex)
   Menaquinone 7 [extracellular space] <=> Menaquinone 7 [periplasm]

778. Morphine 3-Glucuronide diffusion extracellular to periplasm (MRPHN_3GLCtex)
   Morphine 3-Glucuronide [extracellular space] <=> Morphine 3-Glucuronide [periplasm]

779. Glucuronate transport in via proton symport Morphine 3-Glucuronide, periplasmatic (MRPHN_3GLCt2pp)
   H+ [periplasm] + Morphine 3-Glucuronide [periplasm] => H+ [cytosol] + Morphine 3-Glucuronide [cytosol]

780. Morphine 6-Glucuronide diffusion extracellular to periplasm (MRPHN_6GLCtex)
   Morphine 6-Glucuronide [extracellular space] <=> Morphine 6-Glucuronide [periplasm]

781. Glucuronate transport in via proton symport Morphine 6-Glucuronide, periplasmatic (MRPHN_6GLCt2pp)
   H+ [periplasm] + Morphine 6-Glucuronide [periplasm] => H+ [cytosol] + Morphine 6-Glucuronide [cytosol]

782. beta-glucuronidase reaction product export Morphine, periplasmatic (MRPHNtepp)
   Morphine [cytosol] => Morphine [periplasm]

783. Morphine diffusion extracellular to periplasm (MRPHNtex)
   Morphine [extracellular space] <=> Morphine [periplasm]

784. methanesulfonate diffusion extracellular to periplasm (MSO3tex)
   methanesulfonate [extracellular space] <=> methanesulfonate [periplasm]

785. methanesulfonate transport via ABC system (periplasm), periplasmatic (MSO3abcpp)
   ATP [cytosol] + H2O [cytosol] + methanesulfonate [periplasm] => ADP [cytosol] + H+ [cytosol] + methanesulfonate [cytosol] + phosphate [cytosol]

786. Transport of Thf, Extracellular , periplasmatic (MTHFTepp)
   5-Methyltetrahydrofolate [cytosol] => 5-Methyltetrahydrofolate [periplasm]

787. Metronidazole Beta-D-Glucuronide diffusion extracellular to periplasm (MTZ_GLCtex)
   Metronidazole Beta-D-Glucuronide [extracellular space] <=> Metronidazole Beta-D-Glucuronide [periplasm]

788. Glucuronate transport in via proton symport Metronidazole Beta-D-Glucuronide, periplasmatic (MTZ_GLCt2pp)
   H+ [periplasm] + Metronidazole Beta-D-Glucuronide [periplasm] => H+ [cytosol] + Metronidazole Beta-D-Glucuronide [cytosol]

789. beta-glucuronidase reaction product export Metronidazole, periplasmatic (MTZtepp)
   Metronidazole [cytosol] => Metronidazole [periplasm]

790. Metronidazole diffusion extracellular to periplasm (MTZtex)
   Metronidazole [extracellular space] <=> Metronidazole [periplasm]

791. Sodium diffusion extracellular to periplasm (NA1tex)
   Sodium [extracellular space] <=> Sodium [periplasm]

792. Nicotinic acid transport by proton symport reversible, periplasmatic (NACt2rpp)
   H+ [cytosol] + Nicotinate [cytosol] <=> H+ [periplasm] + Nicotinate [periplasm]

793. Nicotinate diffusion extracellular to periplasm (NACtex)
   Nicotinate [extracellular space] <=> Nicotinate [periplasm]

794. Sodium Proton Antiporter (H:Na Is 1:1), periplasmatic (NAt3_1pp)
   H+ [periplasm] + Sodium [cytosol] <=> H+ [cytosol] + Sodium [periplasm]

795. Nicotinamide transport by proton symport reversible, periplasmatic (NCAMt2rpp)
   H+ [cytosol] + Nicotinamide [cytosol] <=> H+ [periplasm] + Nicotinamide [periplasm]

796. Nicotinamide diffusion extracellular to periplasm (NCAMtex)
   Nicotinamide [extracellular space] <=> Nicotinamide [periplasm]

797. Nitrosochloramphenicol diffusion extracellular to periplasm (NCHLPHNCLtex)
   Nitrosochloramphenicol [extracellular space] <=> Nitrosochloramphenicol [periplasm]

798. Transport of Ammonium ion, periplasmatic (NH4tbpp)
   Ammonium [periplasm] <=> Ammonium [cytosol]

799. Ammonium diffusion extracellular to periplasm (NH4tex)
   Ammonium [extracellular space] <=> Ammonium [periplasm]

800. NMN diffusion extracellular to periplasm (NMNtex)
   NMN [extracellular space] <=> NMN [periplasm]

801. NMN permease, periplasmatic (NMNPpp)
   NMN [periplasm] => NMN [cytosol]

802. Nitrite diffusion extracellular to periplasm (NO2tex)
   Nitrite [extracellular space] <=> Nitrite [periplasm]

803. nitrite transport in via proton symport, irreversible, periplasmatic (NO2t2pp)
   H+ [periplasm] + Nitrite [periplasm] => H+ [cytosol] + Nitrite [cytosol]

804. nitrate transport in via nitrite antiport, periplasmatic (NO3t7pp)
   Nitrite [cytosol] + Nitrate [periplasm] => Nitrite [periplasm] + Nitrate [cytosol]

805. Nitrate diffusion extracellular to periplasm (NO3tex)
   Nitrate [extracellular space] <=> Nitrate [periplasm]

806. nitrate transport via ABC system, periplasmatic (NO3abcpp), EC 3.6.3.26
   ATP [cytosol] + H2O [cytosol] + Nitrate [periplasm] => ADP [cytosol] + H+ [cytosol] + Nitrate [cytosol] + phosphate [cytosol]

807. nitrate transport in via proton symport, periplasmatic (NO3t2pp)
   H+ [periplasm] + Nitrate [periplasm] => H+ [cytosol] + Nitrate [cytosol]

808. Nisoldipine (M5) Glucuronide diffusion extracellular to periplasm (NSLDP_M5_GLCtex)
   Nisoldipine (M5) Glucuronide [extracellular space] <=> Nisoldipine (M5) Glucuronide [periplasm]

809. Glucuronate transport in via proton symport Nisoldipine (M5) Glucuronide, periplasmatic (NSLDP_M5_GLCt2pp)
   H+ [periplasm] + Nisoldipine (M5) Glucuronide [periplasm] => H+ [cytosol] + Nisoldipine (M5) Glucuronide [cytosol]

810. beta-glucuronidase reaction product export Nisoldipine (M5), periplasmatic (NSLDP_M5tepp)
   Nisoldipine (M5) [cytosol] => Nisoldipine (M5) [periplasm]

811. Nisoldipine (M5) diffusion extracellular to periplasm (NSLDP_M5tex)
   Nisoldipine (M5) [extracellular space] <=> Nisoldipine (M5) [periplasm]

812. Norverapamil Glucuronide diffusion extracellular to periplasm (NVERP_GLCtex)
   Norverapamil Glucuronide [extracellular space] <=> Norverapamil Glucuronide [periplasm]

813. Glucuronate transport in via proton symport Norverapamil Glucuronide, periplasmatic (NVERP_GLCt2pp)
   H+ [periplasm] + Norverapamil Glucuronide [periplasm] => H+ [cytosol] + Norverapamil Glucuronide [cytosol]

814. Norverapamil diffusion extracellular to periplasm (NVERPtex)
   Norverapamil [extracellular space] <=> Norverapamil [periplasm]

815. Nitrazepam, Benzalin, Neozepam diffusion extracellular to periplasm (NZPtex)
   Nitrazepam, Benzalin, Neozepam [extracellular space] <=> Nitrazepam, Benzalin, Neozepam [periplasm]

816. N-Hydroxylated Phenacetin Glucuronide diffusion extracellular to periplasm (N_OH_PHTN_GLCtex)
   N-Hydroxylated Phenacetin Glucuronide [extracellular space] <=> N-Hydroxylated Phenacetin Glucuronide [periplasm]

817. Glucuronate transport in via proton symport N-Hydroxylated Phenacetin Glucuronide, periplasmatic (N_OH_PHTN_GLCt2pp)
   N-Hydroxylated Phenacetin Glucuronide [periplasm] + H+ [periplasm] => N-Hydroxylated Phenacetin Glucuronide [cytosol] + H+ [cytosol]

818. beta-glucuronidase reaction product export N-Hydroxylated Phenacetin, periplasmatic (N_OH_PHTNtepp)
   N-Hydroxylated Phenacetin [cytosol] => N-Hydroxylated Phenacetin [periplasm]

819. N-Hydroxylated Phenacetin diffusion extracellular to periplasm (N_OH_PHTNtex)
   N-Hydroxylated Phenacetin [extracellular space] <=> N-Hydroxylated Phenacetin [periplasm]

820. O2 transport in via diffusion, periplasmatic (O2t5ipp)
   O2 [periplasm] => O2 [cytosol]

821. O2 diffusion extracellular to periplasm (O2tex)
   O2 [extracellular space] <=> O2 [periplasm]

822. octadecanoate (n-C18:0) diffusion extracellular to periplasm (OCDCAtex)
   octadecanoate (n-C18:0) [extracellular space] <=> octadecanoate (n-C18:0) [periplasm]

823. Octadecanoate transport via proton symport, periplasmatic (OCDCAt2pp)
   H+ [periplasm] + octadecanoate (n-C18:0) [periplasm] => H+ [cytosol] + octadecanoate (n-C18:0) [cytosol]

824. O-Desmethylepigalantamine Glucuronide diffusion extracellular to periplasm (ODSM_EGLTMN_GLCtex)
   O-Desmethylepigalantamine Glucuronide [extracellular space] <=> O-Desmethylepigalantamine Glucuronide [periplasm]

825. Glucuronate transport in via proton symport O-Desmethylepigalantamine Glucuronide, periplasmatic (ODSM_EGLTMN_GLCt2pp)
   H+ [periplasm] + O-Desmethylepigalantamine Glucuronide [periplasm] => H+ [cytosol] + O-Desmethylepigalantamine Glucuronide [cytosol]

826. beta-glucuronidase reaction product export O-Desmethylepigalantamine, periplasmatic (ODSM_EGLTMNtepp)
   O-Desmethylepigalantamine [cytosol] => O-Desmethylepigalantamine [periplasm]

827. O-Desmethylepigalantamine diffusion extracellular to periplasm (ODSM_EGLTMNtex)
   O-Desmethylepigalantamine [extracellular space] <=> O-Desmethylepigalantamine [periplasm]

828. O-Desmethylgalantamine Glucuronide diffusion extracellular to periplasm (ODSM_GLTMN_GLCtex)
   O-Desmethylgalantamine Glucuronide [extracellular space] <=> O-Desmethylgalantamine Glucuronide [periplasm]

829. Glucuronate transport in via proton symport O-Desmethylgalantamine Glucuronide, periplasmatic (ODSM_GLTMN_GLCt2pp)
   H+ [periplasm] + O-Desmethylgalantamine Glucuronide [periplasm] => H+ [cytosol] + O-Desmethylgalantamine Glucuronide [cytosol]

830. beta-glucuronidase reaction product export O-Desmethylgalantamine, periplasmatic (ODSM_GLTMNtepp)
   O-Desmethylgalantamine [cytosol] => O-Desmethylgalantamine [periplasm]

831. O-Desmethylgalantamine diffusion extracellular to periplasm (ODSM_GLTMNtex)
   O-Desmethylgalantamine [extracellular space] <=> O-Desmethylgalantamine [periplasm]

832. Etravarine Monohydroxylated Glucuronide (M7) diffusion extracellular to periplasm (OH_ETR_GLCtex)
   Etravarine Monohydroxylated Glucuronide (M7) [extracellular space] <=> Etravarine Monohydroxylated Glucuronide (M7) [periplasm]

833. Glucuronate transport in via proton symport Etravarine Monohydroxylated Glucuronide (M7), periplasmatic (OH_ETR_GLCt2pp)
   H+ [periplasm] + Etravarine Monohydroxylated Glucuronide (M7) [periplasm] => H+ [cytosol] + Etravarine Monohydroxylated Glucuronide (M7) [cytosol]

834. beta-glucuronidase reaction product export Etravarine Monohydroxylated (M1  M2  M3), periplasmatic (OH_ETRtepp)
   Etravarine Monohydroxylated (M1, M2, M3) [cytosol] => Etravarine Monohydroxylated (M1, M2, M3) [periplasm]

835. Etravarine Monohydroxylated (M1, M2, M3) diffusion extracellular to periplasm (OH_ETRtex)
   Etravarine Monohydroxylated (M1, M2, M3) [extracellular space] <=> Etravarine Monohydroxylated (M1, M2, M3) [periplasm]

836. Phenobarbital O-Glucuronide diffusion extracellular to periplasm (OH_PBL_GLCtex)
   Phenobarbital O-Glucuronide [extracellular space] <=> Phenobarbital O-Glucuronide [periplasm]

837. Glucuronate transport in via proton symport Phenobarbital O-Glucuronide, periplasmatic (OH_PBL_GLCt2pp)
   H+ [periplasm] + Phenobarbital O-Glucuronide [periplasm] => H+ [cytosol] + Phenobarbital O-Glucuronide [cytosol]

838. beta-glucuronidase reaction product export P-Hydroxyphenobarbital, periplasmatic (OH_PBLtepp)
   P-Hydroxyphenobarbital [cytosol] => P-Hydroxyphenobarbital [periplasm]

839. P-Hydroxyphenobarbital diffusion extracellular to periplasm (OH_PBLtex)
   P-Hydroxyphenobarbital [extracellular space] <=> P-Hydroxyphenobarbital [periplasm]

840. Oxalate secretion by diffusion, periplasmatic (OXAtepp)
   oxalate(2-) [cytosol] => oxalate(2-) [periplasm]

841. oxalate(2-) diffusion extracellular to periplasm (OXAtex)
   oxalate(2-) [extracellular space] <=> oxalate(2-) [periplasm]

842. phenylacetate diffusion extracellular to periplasm (PACtex)
   phenylacetate [extracellular space] <=> phenylacetate [periplasm]

843. phenylacetate transport in via proton symporter, periplasmatic (PACt2rpp)
   H+ [periplasm] + phenylacetate [periplasm] <=> H+ [cytosol] + phenylacetate [cytosol]

844. Lead diffusion extracellular to periplasm (PBtex)
   Lead [extracellular space] <=> Lead [periplasm]

845. Lead (Pb+2) ABC transporter, periplasmatic (PBtpp)
   ATP [cytosol] + H2O [cytosol] + Lead [cytosol] => ADP [cytosol] + H+ [cytosol] + Lead [periplasm] + phosphate [cytosol]

846. p-Cresol diffusion extracellular to periplasm (PCRESOLtex)
   p-Cresol [extracellular space] <=> p-Cresol [periplasm]

847. p-cresol transport via proton symport, periplasmatic (PCRESOLt2rpp)
   H+ [periplasm] + p-Cresol [periplasm] <=> H+ [cytosol] + p-Cresol [cytosol]

848. Protoheme diffusion extracellular to periplasm (PHEMEtex)
   Protoheme [extracellular space] <=> Protoheme [periplasm]

849. Heme transport via ABC system, periplasmatic (HEMEtipp)
   ATP [cytosol] + H2O [cytosol] + Protoheme [periplasm] => ADP [cytosol] + H+ [cytosol] + Protoheme [cytosol] + phosphate [cytosol]

850. L-phenylalanine diffusion extracellular to periplasm (PHE_Ltex)
   L-phenylalanine [extracellular space] <=> L-phenylalanine [periplasm]

851. L-phenylalanine transport via proton symport, periplasmatic (PHEt2pp)
   H+ [periplasm] + L-phenylalanine [periplasm] => H+ [cytosol] + L-phenylalanine [cytosol]

852. Transport of L-Phenylalanine  via Diffusion, periplasmatic (PHEtecpp)
   L-phenylalanine [periplasm] <=> L-phenylalanine [cytosol]

853. 3-(3-Hydroxyphenyl)Propionate Glucuronide diffusion extracellular to periplasm (PHPPA_GLCtex)
   3-(3-Hydroxyphenyl)Propionate Glucuronide [extracellular space] <=> 3-(3-Hydroxyphenyl)Propionate Glucuronide [periplasm]

854. Glucuronate transport in via proton symport 3-(3-Hydroxyphenyl)Propionate Glucuronide, periplasmatic (PHPPA_GLCt2pp)
   H+ [periplasm] + 3-(3-Hydroxyphenyl)Propionate Glucuronide [periplasm] => H+ [cytosol] + 3-(3-Hydroxyphenyl)Propionate Glucuronide [cytosol]

855. beta-glucuronidase reaction product export 3-(3-hydroxyphenyl)propionate, periplasmatic (PHPPAtepp)
   p-hydroxyphenylpropionic acid [cytosol] => p-hydroxyphenylpropionic acid [periplasm]

856. p-hydroxyphenylpropionic acid diffusion extracellular to periplasm (PHPPAtex)
   p-hydroxyphenylpropionic acid [extracellular space] <=> p-hydroxyphenylpropionic acid [periplasm]

857. Phenacetin Glucuronide diffusion extracellular to periplasm (PHTN_GLCtex)
   Phenacetin Glucuronide [extracellular space] <=> Phenacetin Glucuronide [periplasm]

858. Glucuronate transport in via proton symport Phenacetin Glucuronide, periplasmatic (PHTN_GLCt2pp)
   H+ [periplasm] + Phenacetin Glucuronide [periplasm] => H+ [cytosol] + Phenacetin Glucuronide [cytosol]

859. Pimelate diffusion extracellular to periplasm (PIMEtex)
   Pimelate [extracellular space] <=> Pimelate [periplasm]

860. pimelate transport via diffusion, reversible, periplasmatic (PIMEtrpp)
   Pimelate [periplasm] <=> Pimelate [cytosol]

861. phosphate transport via ABC system, periplasmatic (PIabcpp)
   ATP [cytosol] + H2O [cytosol] + phosphate [periplasm] => ADP [cytosol] + H+ [cytosol] + 2 phosphate [cytosol]

862. PIt6b irreversible, periplasmatic (PIt6bipp)
   H+ [periplasm] + phosphate [periplasm] => H+ [cytosol] + phosphate [cytosol]

863. PIt7ir, periplasmatic (PIt7irpp)
   3 Sodium [periplasm] + phosphate [periplasm] => 3 Sodium [cytosol] + phosphate [cytosol]

864. hydrogenphosphate diffusion extracellular to periplasm (PItex)
   phosphate [extracellular space] <=> phosphate [periplasm]

865. (R)-Pantothenate diffusion extracellular to periplasm (PNTO_Rtex)
   (R)-Pantothenate [extracellular space] <=> (R)-Pantothenate [periplasm]

866. Pantothenate sodium symporter, periplasmatic (PNTOt4pp)
   Sodium [periplasm] + (R)-Pantothenate [periplasm] => Sodium [cytosol] + (R)-Pantothenate [cytosol]

867. Propionate transport via proton symport reversible, periplasmatic (PPAt2rpp)
   H+ [cytosol] + Propionate [cytosol] <=> H+ [periplasm] + Propionate [periplasm]

868. propionate diffusion extracellular to periplasm (PPAtex)
   Propionate [extracellular space] <=> Propionate [periplasm]

869. Diphosphate exporter, periplasmatic (PPItepp)
   Diphosphate [cytosol] => Diphosphate [periplasm]

870. Diphosphate diffusion extracellular to periplasm (PPItex)
   Diphosphate [extracellular space] <=> Diphosphate [periplasm]

871. Phenylpropanoate diffusion extracellular to periplasm (PPPNtex)
   Phenylpropanoate [extracellular space] <=> Phenylpropanoate [periplasm]

872. 3-phenylpropionate transport via proton symport, reversible, periplasmatic (PPPNt2rpp)
   H+ [periplasm] + Phenylpropanoate [periplasm] <=> H+ [cytosol] + Phenylpropanoate [cytosol]

873. Probenecid Acyl Beta-D-Glucuronide diffusion extracellular to periplasm (PROB_GLCtex)
   Probenecid Acyl Beta-D-Glucuronide [extracellular space] <=> Probenecid Acyl Beta-D-Glucuronide [periplasm]

874. Glucuronate transport in via proton symport Probenecid Acyl Beta-D-Glucuronide, periplasmatic (PROB_GLCt2pp)
   H+ [periplasm] + Probenecid Acyl Beta-D-Glucuronide [periplasm] => H+ [cytosol] + Probenecid Acyl Beta-D-Glucuronide [cytosol]

875. beta-glucuronidase reaction product export Probenecid, periplasmatic (PROBtepp)
   Probenecid [cytosol] => Probenecid [periplasm]

876. Probenecid diffusion extracellular to periplasm (PROBtex)
   Probenecid [extracellular space] <=> Probenecid [periplasm]

877. Prontosil Glucuronide diffusion extracellular to periplasm (PRONT_GLCtex)
   Prontosil Glucuronide [extracellular space] <=> Prontosil Glucuronide [periplasm]

878. Glucuronate transport in via proton symport Prontosil Glucuronide, periplasmatic (PRONT_GLCt2pp)
   H+ [periplasm] + Prontosil Glucuronide [periplasm] => H+ [cytosol] + Prontosil Glucuronide [cytosol]

879. beta-glucuronidase reaction product export Prontosil, periplasmatic (PRONTtepp)
   Prontosil [cytosol] => Prontosil [periplasm]

880. Prontosil diffusion extracellular to periplasm (PRONTtex)
   Prontosil [extracellular space] <=> Prontosil [periplasm]

881. Propranolol Glucuronide diffusion extracellular to periplasm (PROPL_GLCtex)
   Propranolol Glucuronide [extracellular space] <=> Propranolol Glucuronide [periplasm]

882. Glucuronate transport in via proton symport Propranolol Glucuronide, periplasmatic (PROPL_GLCt2pp)
   H+ [periplasm] + Propranolol Glucuronide [periplasm] => H+ [cytosol] + Propranolol Glucuronide [cytosol]

883. beta-glucuronidase reaction product export Propranolol, periplasmatic (PROPLtepp)
   Propranolol [cytosol] => Propranolol [periplasm]

884. Propranolol diffusion extracellular to periplasm (PROPLtex)
   Propranolol [extracellular space] <=> Propranolol [periplasm]

885. L-proline diffusion extracellular to periplasm (PRO_Ltex)
   L-proline [extracellular space] <=> L-proline [periplasm]

886. Transport of Proline via Pat4, periplasmatic (PROPAT4tepp)
   L-proline [periplasm] <=> L-proline [cytosol]

887. L-proline transport via ABC system, periplasmatic (PROabcpp)
   ATP [cytosol] + H2O [cytosol] + L-proline [periplasm] => ADP [cytosol] + H+ [cytosol] + phosphate [cytosol] + L-proline [cytosol]

888. L proline transport in via proton symport, periplasmatic (PROt2pp)
   H+ [periplasm] + L-proline [periplasm] => H+ [cytosol] + L-proline [cytosol]

889. Na+/Proline-L Symporter, periplasmatic (PROt4pp)
   Sodium [periplasm] + L-proline [periplasm] => Sodium [cytosol] + L-proline [cytosol]

890. Paroxetine Mii Glucuronide diffusion extracellular to periplasm (PRX_MII_GLCtex)
   Paroxetine Mii Glucuronide [extracellular space] <=> Paroxetine Mii Glucuronide [periplasm]

891. Glucuronate transport in via proton symport Paroxetine Mii Glucuronide, periplasmatic (PRX_MII_GLCt2pp)
   H+ [periplasm] + Paroxetine Mii Glucuronide [periplasm] => H+ [cytosol] + Paroxetine Mii Glucuronide [cytosol]

892. beta-glucuronidase reaction product export Paroxetine Mii, periplasmatic (PRX_MIItepp)
   Paroxetine Mii [cytosol] => Paroxetine Mii [periplasm]

893. Paroxetine Mii diffusion extracellular to periplasm (PRX_MIItex)
   Paroxetine Mii [extracellular space] <=> Paroxetine Mii [periplasm]

894. Paroxetine Mi Glucuronide diffusion extracellular to periplasm (PRX_MI_GLCtex)
   Paroxetine Mi Glucuronide [extracellular space] <=> Paroxetine Mi Glucuronide [periplasm]

895. Glucuronate transport in via proton symport Paroxetine Mi Glucuronide, periplasmatic (PRX_MI_GLCt2pp)
   H+ [periplasm] + Paroxetine Mi Glucuronide [periplasm] => H+ [cytosol] + Paroxetine Mi Glucuronide [cytosol]

896. beta-glucuronidase reaction product export Paroxetine Mi, periplasmatic (PRX_MItepp)
   Paroxetine Mi [cytosol] => Paroxetine Mi [periplasm]

897. Paroxetine Mi diffusion extracellular to periplasm (PRX_MItex)
   Paroxetine Mi [extracellular space] <=> Paroxetine Mi [periplasm]

898. pitavastatin-glucuronide diffusion extracellular to periplasm (PTVSTGLUCtex)
   pitavastatin-glucuronide [extracellular space] <=> pitavastatin-glucuronide [periplasm]

899. Glucuronate transport in via proton symport pitavastatin-glucuronide, periplasmatic (PTVSTGLUCt2pp)
   H+ [periplasm] + pitavastatin-glucuronide [periplasm] => H+ [cytosol] + pitavastatin-glucuronide [cytosol]

900. beta-glucuronidase reaction product export pitavastatin, periplasmatic (PTVSTtepp)
   pitavastatin [cytosol] => pitavastatin [periplasm]

901. pitavastatin diffusion extracellular to periplasm (PTVSTtex)
   pitavastatin [extracellular space] <=> pitavastatin [periplasm]

902. pravastatin glucuronide diffusion extracellular to periplasm (PVSGLUCtex)
   pravastatin glucuronide [extracellular space] <=> pravastatin glucuronide [periplasm]

903. Glucuronate transport in via proton symport pravastatin glucuronide, periplasmatic (PVSGLUCt2pp)
   H+ [periplasm] + pravastatin glucuronide [periplasm] => H+ [cytosol] + pravastatin glucuronide [cytosol]

904. beta-glucuronidase reaction product export pravastatin, periplasmatic (PVStepp)
   pravastatin [cytosol] => pravastatin [periplasm]

905. pravastatin diffusion extracellular to periplasm (PVStex)
   pravastatin [extracellular space] <=> pravastatin [periplasm]

906. Pyridoxamine diffusion extracellular to periplasm (PYDAMtex)
   Pyridoxamine [extracellular space] <=> Pyridoxamine [periplasm]

907. Pyridoxamine transport via ECF transporter, periplasmatic (PYDAMabcpp)
   ATP [cytosol] + H2O [cytosol] + Pyridoxamine [periplasm] => ADP [cytosol] + H+ [cytosol] + phosphate [cytosol] + Pyridoxamine [cytosol]

908. Pyridoxine diffusion extracellular to periplasm (PYDXNtex)
   Pyridoxine [extracellular space] <=> Pyridoxine [periplasm]

909. Pyridoxine transport via ECF transporter, periplasmatic (PYDXNabcpp)
   ATP [cytosol] + H2O [cytosol] + Pyridoxine [periplasm] => ADP [cytosol] + H+ [cytosol] + phosphate [cytosol] + Pyridoxine [cytosol]

910. Pyridoxal diffusion extracellular to periplasm (PYDXtex)
   Pyridoxal [extracellular space] <=> Pyridoxal [periplasm]

911. Pyridoxal transport via ECF transporter, periplasmatic (PYDXabcpp)
   ATP [cytosol] + H2O [cytosol] + Pyridoxal [periplasm] => ADP [cytosol] + H+ [cytosol] + phosphate [cytosol] + Pyridoxal [cytosol]

912. Lactam N-Glucuronide Of R406 diffusion extracellular to periplasm (R406_GLCtex)
   Lactam N-Glucuronide Of R406 [extracellular space] <=> Lactam N-Glucuronide Of R406 [periplasm]

913. Glucuronate transport in via proton symport Lactam N-Glucuronide Of R406, periplasmatic (R406_GLCt2pp)
   H+ [periplasm] + Lactam N-Glucuronide Of R406 [periplasm] => H+ [cytosol] + Lactam N-Glucuronide Of R406 [cytosol]

914. beta-glucuronidase reaction product export R406, periplasmatic (R406tepp)
   R406 [cytosol] => R406 [periplasm]

915. R406 diffusion extracellular to periplasm (R406tex)
   R406 [extracellular space] <=> R406 [periplasm]

916. Glucuronide R529 diffusion extracellular to periplasm (R529_GLCtex)
   Glucuronide R529 [extracellular space] <=> Glucuronide R529 [periplasm]

917. Glucuronate transport in via proton symport Glucuronide R529, periplasmatic (R529_GLCt2pp)
   H+ [periplasm] + Glucuronide R529 [periplasm] => H+ [cytosol] + Glucuronide R529 [cytosol]

918. beta-glucuronidase reaction product export R529, periplasmatic (R529tepp)
   R529 [cytosol] => R529 [periplasm]

919. R529 diffusion extracellular to periplasm (R529tex)
   R529 [extracellular space] <=> R529 [periplasm]

920. R788 (Fostamatinib) diffusion extracellular to periplasm (R788tex)
   R788 (Fostamatinib) [extracellular space] <=> R788 (Fostamatinib) [periplasm]

921. regorafenib-N-?î?Ö-glucuronide diffusion extracellular to periplasm (REGFNB_GLCtex)
   regorafenib-N-ß-glucuronide [extracellular space] <=> regorafenib-N-ß-glucuronide [periplasm]

922. Glucuronate transport in via proton symport regorafenib-glucuronide, periplasmatic (REGFNB_GLCt2pp)
   H+ [periplasm] + regorafenib-N-ß-glucuronide [periplasm] => H+ [cytosol] + regorafenib-N-ß-glucuronide [cytosol]

923. beta-glucuronidase reaction product export regorafenib, periplasmatic (REGFNBtepp)
   Regorafenib [cytosol] => Regorafenib [periplasm]

924. Regorafenib diffusion extracellular to periplasm (REGFNBtex)
   Regorafenib [extracellular space] <=> Regorafenib [periplasm]

925. Repaglinide Acyl-Beta-D-Glucuronide diffusion extracellular to periplasm (REP_GLCtex)
   Repaglinide Acyl-Beta-D-Glucuronide [extracellular space] <=> Repaglinide Acyl-Beta-D-Glucuronide [periplasm]

926. Glucuronate transport in via proton symport Repaglinide Acyl-Beta-D-Glucuronide, periplasmatic (REP_GLCt2pp)
   H+ [periplasm] + Repaglinide Acyl-Beta-D-Glucuronide [periplasm] => H+ [cytosol] + Repaglinide Acyl-Beta-D-Glucuronide [cytosol]

927. beta-glucuronidase reaction product export Repaglinide, periplasmatic (REPtepp)
   Repaglinide [cytosol] => Repaglinide [periplasm]

928. Repaglinide diffusion extracellular to periplasm (REPtex)
   Repaglinide [extracellular space] <=> Repaglinide [periplasm]

929. Riboflavin diffusion extracellular to periplasm (RIBFLVtex)
   Riboflavin [extracellular space] <=> Riboflavin [periplasm]

930. riboflavin transport in via proton symport reversible, periplasmatic (RIBFLVt2rpp)
   H+ [periplasm] + Riboflavin [periplasm] <=> H+ [cytosol] + Riboflavin [cytosol]

931. D-ribose diffusion extracellular to periplasm (RIB_Dtex)
   D-ribose [extracellular space] <=> D-ribose [periplasm]

932. D-ribose transport via ABC system, periplasmatic (RIBabcpp), EC 3.6.3.17
   ATP [cytosol] + H2O [cytosol] + D-ribose [periplasm] => ADP [cytosol] + H+ [cytosol] + phosphate [cytosol] + D-ribose [cytosol]

933. D-ribose transport out via ABC system, periplasmatic (RIBABCtepp)
   ATP [cytosol] + H2O [cytosol] + D-ribose [cytosol] => ADP [cytosol] + H+ [cytosol] + phosphate [cytosol] + D-ribose [periplasm]

934. SKF 104557 Carbamyl Glucuronide diffusion extracellular to periplasm (RPN_104557_CB_GLCtex)
   SKF 104557 Carbamyl Glucuronide [extracellular space] <=> SKF 104557 Carbamyl Glucuronide [periplasm]

935. Glucuronate transport in via proton symport SKF 104557 Carbamyl Glucuronide, periplasmatic (RPN_104557_CB_GLCt2pp)
   H+ [periplasm] + SKF 104557 Carbamyl Glucuronide [periplasm] => H+ [cytosol] + SKF 104557 Carbamyl Glucuronide [cytosol]

936. beta-glucuronidase reaction product export SKF 104557  (N-Despropyl Ropinirole), periplasmatic (RPN_104557tepp)
   SKF 104557 (N-Despropyl Ropinirole) [cytosol] => SKF 104557 (N-Despropyl Ropinirole) [periplasm]

937. SKF 104557  (N-Despropyl Ropinirole) diffusion extracellular to periplasm (RPN_104557tex)
   SKF 104557 (N-Despropyl Ropinirole) [extracellular space] <=> SKF 104557 (N-Despropyl Ropinirole) [periplasm]

938. SKF 96990 Glucuronide diffusion extracellular to periplasm (RPN_96990_GLCtex)
   SKF 96990 Glucuronide [extracellular space] <=> SKF 96990 Glucuronide [periplasm]

939. Glucuronate transport in via proton symport SKF 96990 Glucuronide, periplasmatic (RPN_96990_GLCt2pp)
   H+ [periplasm] + SKF 96990 Glucuronide [periplasm] => H+ [cytosol] + SKF 96990 Glucuronide [cytosol]

940. beta-glucuronidase reaction product export SKF 96990, periplasmatic (RPN_96990tepp)
   SKF 96990 [cytosol] => SKF 96990 [periplasm]

941. SKF 96990 diffusion extracellular to periplasm (RPN_96990tex)
   SKF 96990 [extracellular space] <=> SKF 96990 [periplasm]

942. SKF 89124 Glucuronide diffusion extracellular to periplasm (RPN_OH_GLCtex)
   SKF 89124 Glucuronide [extracellular space] <=> SKF 89124 Glucuronide [periplasm]

943. Glucuronate transport in via proton symport SKF 89124 Glucuronide, periplasmatic (RPN_OH_GLCt2pp)
   H+ [periplasm] + SKF 89124 Glucuronide [periplasm] => H+ [cytosol] + SKF 89124 Glucuronide [cytosol]

944. beta-glucuronidase reaction product export Hydroxy Ropinirole, periplasmatic (RPN_OHtepp)
   Hydroxy Ropinirole [cytosol] => Hydroxy Ropinirole [periplasm]

945. Hydroxy Ropinirole diffusion extracellular to periplasm (RPN_OHtex)
   Hydroxy Ropinirole [extracellular space] <=> Hydroxy Ropinirole [periplasm]

946. rosuvastatin-glucuronide diffusion extracellular to periplasm (RSVGLUCtex)
   rosuvastatin-glucuronide [extracellular space] <=> rosuvastatin-glucuronide [periplasm]

947. Glucuronate transport in via proton symport rosuvastatin-glucuronide, periplasmatic (RSVGLUCt2pp)
   H+ [periplasm] + rosuvastatin-glucuronide [periplasm] => H+ [cytosol] + rosuvastatin-glucuronide [cytosol]

948. beta-glucuronidase reaction product export rosuvastatin, periplasmatic (RSVtepp)
   rosuvastatin [cytosol] => rosuvastatin [periplasm]

949. rosuvastatin diffusion extracellular to periplasm (RSVtex)
   rosuvastatin [extracellular space] <=> rosuvastatin [periplasm]

950. R-6-Hydroxywarfarin Glucuronate diffusion extracellular to periplasm (R_6OH_WARF_GLCtex)
   R-6-Hydroxywarfarin Glucuronate [extracellular space] <=> R-6-Hydroxywarfarin Glucuronate [periplasm]

951. Glucuronate transport in via proton symport R-6-Hydroxywarfarin Glucuronate, periplasmatic (R_6OH_WARF_GLCt2pp)
   R-6-Hydroxywarfarin Glucuronate [periplasm] + H+ [periplasm] => R-6-Hydroxywarfarin Glucuronate [cytosol] + H+ [cytosol]

952. beta-glucuronidase reaction product export R-6-Hydroxywarfarin, periplasmatic (R_6OH_WARFtepp)
   R-6-Hydroxywarfarin [cytosol] => R-6-Hydroxywarfarin [periplasm]

953. R-6-Hydroxywarfarin diffusion extracellular to periplasm (R_6OH_WARFtex)
   R-6-Hydroxywarfarin [extracellular space] <=> R-6-Hydroxywarfarin [periplasm]

954. R-7-Hydroxy Warfarin Glucuronate diffusion extracellular to periplasm (R_7OH_WARF_GLCtex)
   R-7-Hydroxy Warfarin Glucuronate [extracellular space] <=> R-7-Hydroxy Warfarin Glucuronate [periplasm]

955. Glucuronate transport in via proton symport R-7-Hydroxy Warfarin Glucuronate, periplasmatic (R_7OH_WARF_GLCt2pp)
   R-7-Hydroxy Warfarin Glucuronate [periplasm] + H+ [periplasm] => R-7-Hydroxy Warfarin Glucuronate [cytosol] + H+ [cytosol]

956. beta-glucuronidase reaction product export R-7-Hydroxywarfarin, periplasmatic (R_7OH_WARFtepp)
   R-7-Hydroxywarfarin [cytosol] => R-7-Hydroxywarfarin [periplasm]

957. R-7-Hydroxywarfarin diffusion extracellular to periplasm (R_7OH_WARFtex)
   R-7-Hydroxywarfarin [extracellular space] <=> R-7-Hydroxywarfarin [periplasm]

958. R-8-Hydroxywarfarin Glucuronate diffusion extracellular to periplasm (R_8OH_WARF_GLCtex)
   R-8-Hydroxywarfarin Glucuronate [extracellular space] <=> R-8-Hydroxywarfarin Glucuronate [periplasm]

959. Glucuronate transport in via proton symport R-8-Hydroxywarfarin Glucuronate, periplasmatic (R_8OH_WARF_GLCt2pp)
   R-8-Hydroxywarfarin Glucuronate [periplasm] + H+ [periplasm] => R-8-Hydroxywarfarin Glucuronate [cytosol] + H+ [cytosol]

960. beta-glucuronidase reaction product export R-8-Hydroxywarfarin, periplasmatic (R_8OH_WARFtepp)
   R-8-Hydroxywarfarin [cytosol] => R-8-Hydroxywarfarin [periplasm]

961. R-8-Hydroxywarfarin diffusion extracellular to periplasm (R_8OH_WARFtex)
   R-8-Hydroxywarfarin [extracellular space] <=> R-8-Hydroxywarfarin [periplasm]

962. Salicin diffusion extracellular to periplasm (SALCNtex)
   Salicin [extracellular space] <=> Salicin [periplasm]

963. salicin transport via PEP:Pyr PTS, periplasmatic (SALCptspp)
   Phosphoenolpyruvate [cytosol] + Salicin [periplasm] => Pyruvate [cytosol] + Salicin 6-phosphate [cytosol]

964. D-glucitol diffusion extracellular to periplasm (SBT_Dtex)
   D-glucitol [extracellular space] <=> D-glucitol [periplasm]

965. D sorbitol transport via PEPPyr PTS, periplasmatic (SBTptspp)
   Phosphoenolpyruvate [cytosol] + D-glucitol [periplasm] => Pyruvate [cytosol] + D-Sorbitol 6-phosphate [cytosol]

966. beta-glucuronidase reaction product export Sb-611855 (Intermediate Of M3), periplasmatic (SB_611855tepp)
   Sb-611855 (Intermediate Of M3) [cytosol] => Sb-611855 (Intermediate Of M3) [periplasm]

967. Sb-611855 (Intermediate Of M3) diffusion extracellular to periplasm (SB_611855tex)
   Sb-611855 (Intermediate Of M3) [extracellular space] <=> Sb-611855 (Intermediate Of M3) [periplasm]

968. beta-glucuronidase reaction product export Sb_Y (Intermediate Of M4), periplasmatic (SB_Ytepp)
   Sb_Y (Intermediate Of M4) [cytosol] => Sb_Y (Intermediate Of M4) [periplasm]

969. Sb_Y (Intermediate Of M4) diffusion extracellular to periplasm (SB_Ytex)
   Sb_Y (Intermediate Of M4) [extracellular space] <=> Sb_Y (Intermediate Of M4) [periplasm]

970. SCH 488128 diffusion extracellular to periplasm (SCH_488128tex)
   SCH 488128 [extracellular space] <=> SCH 488128 [periplasm]

971. Glucuronate transport in via proton symport SCH 488128, periplasmatic (SCH_488128t2pp)
   H+ [periplasm] + SCH 488128 [periplasm] => H+ [cytosol] + SCH 488128 [cytosol]

972. SCH 57871 Glucuronide diffusion extracellular to periplasm (SCH_57871_GLCtex)
   SCH 57871 Glucuronide [extracellular space] <=> SCH 57871 Glucuronide [periplasm]

973. Glucuronate transport in via proton symport SCH 57871 Glucuronide, periplasmatic (SCH_57871_GLCt2pp)
   H+ [periplasm] + SCH 57871 Glucuronide [periplasm] => H+ [cytosol] + SCH 57871 Glucuronide [cytosol]